The Consensus Genome-Scale Metabolic Model of Yeast (hongzhonglu/digital_cell_course): Transport [c, m]
Organism: Saccharomyces cerevisiae S288C
105 reactions and 19 genes.

reaction | equation | compartment | EC | gene rule | PMID
2-oxoadipate and 2-oxoglutarate transport | 2-oxoadipic acid [mitochondrion] + 2-oxoglutarate [cytoplasm] <=> 2-oxoadipic acid [cytoplasm] + 2-oxoglutarate [mitochondrion] | several | - | ODC2 or ODC1 | 16844075, 11013234
AKG transporter, mitochonrial | 2-oxoglutarate [cytoplasm] + citrate [mitochondrion] <=> 2-oxoglutarate [mitochondrion] + citrate [cytoplasm] | several | - | YHM2 | 20371607
citrate transport | (S)-malate [mitochondrion] + citrate [cytoplasm] <=> (S)-malate [cytoplasm] + citrate [mitochondrion] | several | - | CTP1 | -
malate transport | (S)-malate [cytoplasm] + phosphate [mitochondrion] => (S)-malate [mitochondrion] + phosphate [cytoplasm] | several | - | DIC1 | -
citrate transport | citrate [cytoplasm] + phosphoenolpyruvate [mitochondrion] <=> citrate [mitochondrion] + phosphoenolpyruvate [cytoplasm] | several | - | CTP1 | -
citrate transport | citrate [cytoplasm] + isocitrate [mitochondrion] <=> citrate [mitochondrion] + isocitrate [cytoplasm] | several | - | CTP1 | -
3-hexaprenyl-4,5-dihydroxybenzoate transport | 3-hexaprenyl-4,5-dihydroxybenzoic acid [cytoplasm] <=> 3-hexaprenyl-4,5-dihydroxybenzoic acid [mitochondrion] | several | - | - | 11583838
ADP/ATP transporter | ADP [cytoplasm] + ATP [mitochondrion] <=> ADP [mitochondrion] + ATP [cytoplasm] | several | - | PET9 or AAC3 or AAC1 | 22672422, 7003152, 14998997
coenzyme A transport | CoA [cytoplasm] => CoA [mitochondrion] | several | - | LEU5 | 11158296
D-lactate transport | (R)-lactate [cytoplasm] + H+ [cytoplasm] => (R)-lactate [mitochondrion] + H+ [mitochondrion] | several | - | - | 14871487
D-lactate/pyruvate antiport | (R)-lactate [cytoplasm] + pyruvate [mitochondrion] <=> (R)-lactate [mitochondrion] + pyruvate [cytoplasm] | several | - | - | 14871487
iron (II) transport | iron(2+) [cytoplasm] => iron(2+) [mitochondrion] | several | - | MRS3 or MRS4 | 9660806
isopentenyl diphosphate transport | isopentenyl diphosphate [cytoplasm] <=> isopentenyl diphosphate [mitochondrion] | several | - | - | 11583838
L-glutamate transport | L-glutamate [cytoplasm] => L-glutamate [mitochondrion] | several | - | AGC1 | 14622413
ornithine transport | H+ [cytoplasm] + ornithine [mitochondrion] => H+ [mitochondrion] + ornithine [cytoplasm] | several | - | ORT1 | 10428783
oxaloacetate transport | H+ [cytoplasm] + oxaloacetate [cytoplasm] => H+ [mitochondrion] + oxaloacetate [mitochondrion] | several | - | OAC1 | -
pentaprenyl diphosphate transport | pentaprenyl diphosphate [cytoplasm] <=> pentaprenyl diphosphate [mitochondrion] | several | - | - | 11583838
succinate transport | phosphate [mitochondrion] + succinate [cytoplasm] => phosphate [cytoplasm] + succinate [mitochondrion] | several | - | DIC1 | -
succinate-fumarate transport | fumarate [mitochondrion] + succinate [cytoplasm] => fumarate [cytoplasm] + succinate [mitochondrion] | several | - | SFC1 | 9395087
2-dehydro-3-deoxy-D-arabino-heptonate7-phohsphate transport | 7-phospho-2-dehydro-3-deoxy-D-arabino-heptonic acid [cytoplasm] <=> 7-phospho-2-dehydro-3-deoxy-D-arabino-heptonic acid [mitochondrion] | several | - | - | -
2-dehydropantoate transport | 2-dehydropantoate [cytoplasm] <=> 2-dehydropantoate [mitochondrion] | several | - | - | -
2-isopropylmalate transport | 2-isopropylmalate [cytoplasm] <=> 2-isopropylmalate [mitochondrion] | several | - | OAC1 | -
2-methyl-1-butanol transport | 2-methylbutanol [cytoplasm] <=> 2-methylbutanol [mitochondrion] | several | - | - | -
2-methylbutanal transport | 2-methylbutanal [cytoplasm] <=> 2-methylbutanal [mitochondrion] | several | - | - | -
2-methylpropanal transport | isobutyraldehyde [cytoplasm] <=> isobutyraldehyde [mitochondrion] | several | - | - | -
2-oxobutanoate transporter | 2-oxobutanoate [cytoplasm] <=> 2-oxobutanoate [mitochondrion] | several | - | AQR1 or JEN1 | -
2-phenylethanol transport | 2-phenylethanol [mitochondrion] <=> 2-phenylethanol [cytoplasm] | several | - | - | -
3-carboxy-4-methyl-2-oxopentanoate transport | (2S)-2-isopropyl-3-oxosuccinate [cytoplasm] <=> (2S)-2-isopropyl-3-oxosuccinate [mitochondrion] | several | - | - | -
3-methyl-2-oxopentanoate transport | (S)-3-methyl-2-oxopentanoate [cytoplasm] <=> (S)-3-methyl-2-oxopentanoate [mitochondrion] | several | - | - | -
3-methylbutanal transport | 3-methylbutanal [cytoplasm] <=> 3-methylbutanal [mitochondrion] | several | - | - | -
3-octaprenyl-4-hydroxybenzoate transport | 3-hexaprenyl-4-hydroxybenzoic acid [cytoplasm] <=> 3-hexaprenyl-4-hydroxybenzoic acid [mitochondrion] | several | - | - | -
4-aminobenzoate transport | 4-aminobenzoate [cytoplasm] <=> 4-aminobenzoate [mitochondrion] | several | - | - | -
4-aminobutanal transport | 4-aminobutanal [cytoplasm] <=> 4-aminobutanal [mitochondrion] | several | - | - | -
4-aminobutyrate transport | gamma-aminobutyrate [cytoplasm] <=> gamma-aminobutyrate [mitochondrion] | several | - | - | -
4-hydroxy-2-oxoglutarate transport | 4-hydroxy-2-oxoglutarate [cytoplasm] <=> 4-hydroxy-2-oxoglutarate [mitochondrion] | several | - | - | -
4-hydroxybenzoate transport | 4-hydroxybenzoate [cytoplasm] <=> 4-hydroxybenzoate [mitochondrion] | several | - | - | -
5-aminolevulinate transport | 5-aminolevulinate [cytoplasm] <=> 5-aminolevulinate [mitochondrion] | several | - | - | -
acetaldehyde transport | acetaldehyde [mitochondrion] <=> acetaldehyde [cytoplasm] | several | - | - | -
adenine transport | adenine [cytoplasm] <=> adenine [mitochondrion] | several | - | - | -
asparagine transport | L-asparagine [cytoplasm] => L-asparagine [mitochondrion] | several | - | GNP1 | -
CO2 transport | CO2 [cytoplasm] <=> CO2 [mitochondrion] | several | - | - | -
D-erythrose 4-phosphate transport | D-erythrose 4-phosphate [cytoplasm] <=> D-erythrose 4-phosphate [mitochondrion] | several | - | - | -
dhnpt transport | 7,8-dihydroneopterin [cytoplasm] <=> 7,8-dihydroneopterin [mitochondrion] | several | - | - | -
dihydrofolate transport | dihydrofolic acid [cytoplasm] <=> dihydrofolic acid [mitochondrion] | several | - | - | -
dihydropteroate transport | 7,8-dihydropteroate [cytoplasm] <=> 7,8-dihydropteroate [mitochondrion] | several | - | - | -
dihydroxyacetone phosphate transport | dihydroxyacetone phosphate [mitochondrion] <=> dihydroxyacetone phosphate [cytoplasm] | several | - | - | 22672422
ethanol transport, mitochondrial | ethanol [cytoplasm] <=> ethanol [mitochondrion] | several | - | - | -
farnesyl diphosphate transport | farnesyl diphosphate [cytoplasm] <=> farnesyl diphosphate [mitochondrion] | several | - | - | -
formate transport | formate [mitochondrion] => formate [cytoplasm] | several | - | - | -
glycerol-3-phosphate shuttle | glycerol 3-phosphate [cytoplasm] <=> glycerol 3-phosphate [mitochondrion] | several | - | - | 22672422
glycine transport | L-glycine [cytoplasm] <=> L-glycine [mitochondrion] | several | - | YMC1 | -
glycoaldehyde transport | glycolaldehyde [cytoplasm] <=> glycolaldehyde [mitochondrion] | several | - | - | -
guanine transport | guanine [cytoplasm] <=> guanine [mitochondrion] | several | - | - | -
guanosine transport | guanosine [cytoplasm] => guanosine [mitochondrion] | several | - | - | -
hydroxymethylglutaryl-CoA transport | 3-hydroxy-3-methylglutaryl-CoA [cytoplasm] <=> 3-hydroxy-3-methylglutaryl-CoA [mitochondrion] | several | - | - | -
indole-3-acetaldehyde transport | indol-3-ylacetaldehyde [cytoplasm] <=> indol-3-ylacetaldehyde [mitochondrion] | several | - | - | -
indole-3-acetate transport | indole-3-acetate [cytoplasm] <=> indole-3-acetate [mitochondrion] | several | - | - | -
isoamyl alcohol transport | isoamylol [cytoplasm] <=> isoamylol [mitochondrion] | several | - | - | -
isobutyl alcohol transport | isobutanol [cytoplasm] <=> isobutanol [mitochondrion] | several | - | - | -
L-alanine transport | L-alanine [mitochondrion] => L-alanine [cytoplasm] | several | - | - | -
L-erythro-4-hydroxyglutamate transport | erythro-4-hydroxy-L-glutamic acid [cytoplasm] <=> erythro-4-hydroxy-L-glutamic acid [mitochondrion] | several | - | - | -
L-isoleucine transport | L-isoleucine [mitochondrion] => L-isoleucine [cytoplasm] | several | - | - | -
L-proline transport | L-proline [cytoplasm] <=> L-proline [mitochondrion] | several | - | - | -
methionine transport | L-methionine [mitochondrion] => L-methionine [cytoplasm] | several | - | GNP1 | -
NH3 transport | ammonium [cytoplasm] <=> ammonium [mitochondrion] | several | - | - | -
O2 transport | oxygen [cytoplasm] <=> oxygen [mitochondrion] | several | - | - | -
panthetheine 4'-phosphate transport | pantetheine 4'-phosphate [cytoplasm] <=> pantetheine 4'-phosphate [mitochondrion] | several | - | - | -
phenylacetaldehyde transport | phenylacetaldehyde [cytoplasm] <=> phenylacetaldehyde [mitochondrion] | several | - | - | -
phenylalanine transport | L-phenylalanine [cytoplasm] => L-phenylalanine [mitochondrion] | several | - | - | -
protoporphyrinogen IX transport | protoporphyrinogen [cytoplasm] <=> protoporphyrinogen [mitochondrion] | several | - | - | -
PRPP transport | PRPP [cytoplasm] <=> PRPP [mitochondrion] | several | - | - | -
pyrophosphate transport | diphosphate [cytoplasm] <=> diphosphate [mitochondrion] | several | - | - | -
quinolinate transport | quinolinate [cytoplasm] <=> quinolinate [mitochondrion] | several | - | - | -
riboflavin transport | riboflavin [cytoplasm] => riboflavin [mitochondrion] | several | - | - | -
S-adenosyl-L-homocysteine transport | S-adenosyl-L-homocysteine [cytoplasm] <=> S-adenosyl-L-homocysteine [mitochondrion] | several | - | - | -
serine transport | L-serine [cytoplasm] <=> L-serine [mitochondrion] | several | - | GNP1 | -
threonine transport | L-threonine [cytoplasm] => L-threonine [mitochondrion] | several | - | GNP1 | -
tryptophan transport | L-tryptophan [cytoplasm] => L-tryptophan [mitochondrion] | several | - | - | -
tryptophol transport | tryptophol [cytoplasm] <=> tryptophol [mitochondrion] | several | - | - | -
tyrosine transport | L-tyrosine [cytoplasm] => L-tyrosine [mitochondrion] | several | - | - | -
valine transport | L-valine [cytoplasm] <=> L-valine [mitochondrion] | several | - | - | -
water diffusion | H2O [cytoplasm] <=> H2O [mitochondrion] | several | - | - | -
proton leak | H+ [cytoplasm] => H+ [mitochondrion] | several | - | - | 22672422
heme a transport | heme a [mitochondrion] <=> heme a [cytoplasm] | several | - | - | -
N-acetyl-L-glutamate transport | N-acetyl-L-glutamate [cytoplasm] <=> N-acetyl-L-glutamate [mitochondrion] | several | - | - | -
nicotinate transport | H+ [cytoplasm] + nicotinate [cytoplasm] <=> H+ [mitochondrion] + nicotinate [mitochondrion] | several | - | - | -
propionyl-CoA transport | ATP [cytoplasm] + H2O [cytoplasm] + propionyl-CoA [cytoplasm] => ADP [mitochondrion] + H+ [mitochondrion] + phosphate [mitochondrion] + propionyl-CoA [mitochondrion] | several | - | - | -
oleate transport | oleate [cytoplasm] <=> oleate [mitochondrion] | several | - | - | -
L-glutamine transport | L-glutamine [cytoplasm] <=> L-glutamine [mitochondrion] | several | - | - | -
O-acetyl-L-serine transport | O-acetyl-L-serine [cytoplasm] <=> O-acetyl-L-serine [mitochondrion] | several | - | - | -
hydrogen sulfide transport | hydrogen sulfide [cytoplasm] <=> hydrogen sulfide [mitochondrion] | several | - | - | -
L-cysteinylglycine transport | H+ [cytoplasm] + L-cysteinylglycine [cytoplasm] <=> H+ [mitochondrion] + L-cysteinylglycine [mitochondrion] | several | - | - | -
thiosulfate transport | thiosulfate [cytoplasm] <=> thiosulfate [mitochondrion] | several | - | - | -
sulphite transport | sulphite [cytoplasm] <=> sulphite [mitochondrion] | several | - | - | -
ethyl hexanoate transport, mitochondrial | ethyl hexanoate [mitochondrion] <=> ethyl hexanoate [cytoplasm] | several | - | - | -
ethyl octanoate transport, mitochondrial | ethyl octanoate [mitochondrion] <=> ethyl octanoate [cytoplasm] | several | - | - | -
ethyl butanoate transport, mitochondrial | ethyl butanoate [mitochondrion] <=> ethyl butanoate [cytoplasm] | several | - | - | -
hexyl acetate transport, mitochondrial | hexyl acetate [mitochondrion] => hexyl acetate [cytoplasm] | several | - | - | -
ethyl decanoate transport, mitochondrial | ethyl decanoate [mitochondrion] => ethyl decanoate [cytoplasm] | several | - | - | -
ethyl acetate transport, mitochondrial | ethyl acetate [mitochondrion] => ethyl acetate [cytoplasm] | several | - | - | -
1-propyl alcohol transport, mitochondrial | propanol [mitochondrion] <=> propanol [cytoplasm] | several | - | - | -
methionol transport, mitochondrial | methionol [mitochondrion] <=> methionol [cytoplasm] | several | - | - | -
tyrosol transport, mitochondrial | tyrosol [mitochondrion] <=> tyrosol [cytoplasm] | several | - | - | -
ethyl propionate transport, mitochondrial | ethyl propionate [mitochondrion] <=> ethyl propionate [cytoplasm] | several | - | - | -
polyphosphate transport, c-m | H+ [cytoplasm] + polyphosphate [cytoplasm] <=> H+ [mitochondrion] + polyphosphate [mitochondrion] | several | - | - | -